E_coli_KTE31_388739.3_gf_def (MGXlab/DNNGIOR): Nicotinate and nicotinamide metabolism
Organism: an organism or community that the file does not name
9 reactions.
The model file names no subsystems; reactions are grouped by the subsystem or pathway that their identifiers have in BiGG, VMH, KEGG or MetaCyc, so a group may be only a fragment of its pathway.

1. Nicotinamide amidohydrolase (rxn00938_c0), EC 3.5.1.19, 3.5.1.4
   Nicotinamide + H2O => Niacin + NH3  (cytosol)

2. Nicotinate D-ribonucleotide:pyrophosphate phosphoribosyltransferase (rxn01265_c0), EC 2.4.2.11
   PPi + Nicotinate ribonucleotide <=> PRPP + Niacin  (cytosol)

3. Nicotinate D-ribonucleoside:orthophosphate ribosyltransferase (rxn01647_c0), EC 2.4.2.1
   Nicotinate D-ribonucleoside + Phosphate <=> H+ + Niacin + Ribose 1-phosphate  (cytosol)

4. NAD+ phosphohydrolase (rxn00076_c0), EC 3.6.1.22, 3.6.1.9
   H2O + NAD => AMP + 2 H+ + Nicotinamide ribonucleotide  (cytosol)

5. Nicotinamide-D-ribonucleotide amidohydrolase (rxn01669_c0), EC 3.5.1.42
   Nicotinamide ribonucleotide + H2O <=> Nicotinate ribonucleotide + NH3  (cytosol)

6. ATP:nicotinamide-nucleotide adenylyltransferase (rxn02155_c0), EC 2.7.7.1, 2.7.7.18
   ATP + Nicotinate ribonucleotide <=> Deamido-NAD + PPi  (cytosol)

7. Deamino-NAD+:ammonia ligase (AMP-forming) (rxn00138_c0), EC 6.3.1.5, 6.3.5.1
   Deamido-NAD + ATP + NH3 => NAD + PPi + AMP + 2 H+  (cytosol)

8. Nicotinamide ribonucleotide phosphohydrolase (rxn01670_c0), EC 3.1.3.5
   Nicotinamide ribonucleotide + H2O => N-Ribosylnicotinamide + Phosphate  (cytosol)

9. ATP:nicotinamide-nucleotide adenylyltransferase (rxn00105_c0), EC 2.7.7.1, 2.7.7.18
   ATP + Nicotinamide ribonucleotide => NAD + PPi  (cytosol)